Peptide metabolism in Corynebacterium durum F0235
Subsystem of AGORA 1.03 Corynebacterium durum F0235, a genome-scale metabolic model of Corynebacterium durum F0235. It holds 18 reactions and 5 genes.

reaction | equation | compartment | EC | gene rule | PMID
Hydrolysis of L-alanyl-L-aspartate | L-alanyl-L-aspartate + Water ⇌ L-alanine + L-aspartate(1-) | cytosol | - | (g.29106.CDS.2472 or g.29106.CDS.1601) or g.29106.CDS.1632 or g.29106.CDS.1700 or g.29106.CDS.1832 | -
Hydrolysis of L-alanyl-L-glutamine | L-alanyl-L-glutamine + Water ⇌ L-alanine + L-glutamine | cytosol | - | (g.29106.CDS.1601 or g.29106.CDS.2472) or g.29106.CDS.1632 or g.29106.CDS.1700 or g.29106.CDS.1832 | -
Hydrolysis of L-alanyl-L-glutamate | L-alanyl-L-glutamate + Water ⇌ L-alanine + L-glutamate(1-) | cytosol | - | (g.29106.CDS.1601 or g.29106.CDS.2472) or g.29106.CDS.1632 or g.29106.CDS.1700 or g.29106.CDS.1832 | -
Hydrolysis of L-alanylglycine | L-alanylglycine + Water ⇌ L-alanine + Glycine | cytosol | - | (g.29106.CDS.1601 or g.29106.CDS.2472) or g.29106.CDS.1632 or g.29106.CDS.1700 or g.29106.CDS.1832 | -
Hydrolysis of L-alanyl-L-histidine | L-alanyl-L-histidine + Water ⇌ L-alanine + L-histidine | cytosol | - | (g.29106.CDS.1601 or g.29106.CDS.2472) or g.29106.CDS.1632 or g.29106.CDS.1700 or g.29106.CDS.1832 | -
Hydrolysis of L-alanyl-L-leucine | L-alanyl-L-leucine + Water ⇌ L-alanine + L-leucine | cytosol | - | (g.29106.CDS.1601 or g.29106.CDS.2472) or g.29106.CDS.1632 or g.29106.CDS.1700 or g.29106.CDS.1832 | -
Hydrolysis of L-alanyl-L-threonine | L-alanyl-L-threonine + Water ⇌ L-alanine + L-threonine | cytosol | - | (g.29106.CDS.1601 or g.29106.CDS.2472) or g.29106.CDS.1632 or g.29106.CDS.1700 or g.29106.CDS.1832 | -
Hydrolysis of L-methionyl-L-alanine | Water + L-methionyl-L-alanine ⇌ L-alanine + L-methionine | cytosol | - | (g.29106.CDS.2472 or g.29106.CDS.1601) or g.29106.CDS.1632 or g.29106.CDS.1700 or g.29106.CDS.1832 | -
Hydrolysis of Glycyl-L-methionine | Glycyl-L-methionine + Water ⇌ Glycine + L-methionine | cytosol | - | (g.29106.CDS.1601 or g.29106.CDS.2472) or g.29106.CDS.1632 or g.29106.CDS.1700 or g.29106.CDS.1832 | -
Hydrolysis of Glycyl-L-asparagine | Glycyl-L-asparagine + Water ⇌ L-asparagine + Glycine | cytosol | - | (g.29106.CDS.2472 or g.29106.CDS.1601) or g.29106.CDS.1632 or g.29106.CDS.1700 or g.29106.CDS.1832 | -
Hydrolysis of Glycyl-L-aspartate | Glycyl-L-aspartate + Water ⇌ L-aspartate(1-) + Glycine | cytosol | - | (g.29106.CDS.1601 or g.29106.CDS.2472) or g.29106.CDS.1632 or g.29106.CDS.1700 or g.29106.CDS.1832 | -
Hydrolysis of Glycyl-L-glutamine | Glycyl-L-glutamine + Water ⇌ L-glutamine + Glycine | cytosol | - | (g.29106.CDS.2472 or g.29106.CDS.1601) or g.29106.CDS.1632 or g.29106.CDS.1700 or g.29106.CDS.1832 | -
Hydrolysis of Glycyl-L-glutamate | Glycyl-L-glutamate + Water ⇌ L-glutamate(1-) + Glycine | cytosol | - | (g.29106.CDS.2472 or g.29106.CDS.1601) or g.29106.CDS.1632 or g.29106.CDS.1700 or g.29106.CDS.1832 | -
Hydrolysis of Glycylleucine | Glycylleucine + Water ⇌ Glycine + L-leucine | cytosol | 3.4.11.2 | (g.29106.CDS.2472 or g.29106.CDS.1601) or g.29106.CDS.1632 or g.29106.CDS.1700 or g.29106.CDS.1832 | -
Hydrolysis of Glycylphenylalanine | Glycylphenylalanine + Water ⇌ Glycine + L-phenylalanine | cytosol | 3.4.11.2, 3.4.13 | (g.29106.CDS.1601 or g.29106.CDS.2472) or g.29106.CDS.1632 or g.29106.CDS.1700 or g.29106.CDS.1832 | -
Hydrolysis of Prolylglycine | Glycylproline + Water ⇌ Glycine + L-proline | cytosol | 3.4.13.18 | (g.29106.CDS.2472 or g.29106.CDS.1601) or g.29106.CDS.1632 or g.29106.CDS.1700 or g.29106.CDS.1832 | -
Hydrolysis of Glycyl-L-tyrosine | Glycyl-L-tyrosine + Water ⇌ Glycine + L-tyrosine | cytosol | - | (g.29106.CDS.1601 or g.29106.CDS.2472) or g.29106.CDS.1632 or g.29106.CDS.1700 or g.29106.CDS.1832 | -
Gly-Cys aminopeptidase | Gly-Cys + Water → L-cysteine + Glycine | cytosol | - | (g.29106.CDS.1601 or g.29106.CDS.2472) or g.29106.CDS.1632 or g.29106.CDS.1700 or g.29106.CDS.1832 | -